One subsystem of Maribacter_algarum (AuReMe/HoloInteract), a genome-scale metabolic model of Maribacter algarum (ex Zhang et al. 2020): 3 reactions and 6 genes.

- a 2,3,4-saturated fatty acid + CoA + ATP => a 2,3,4-saturated fatty acyl CoA + diphosphate + AMP in the cytosol. 2,3,4-saturated fatty acyl-CoA synthetase, encoded by (FEE95_RS00210) or (FEE95_RS09620) or (FEE95_RS09015).
- a 2,3,4-saturated fatty acyl CoA + an oxidized electron-transfer flavoprotein + H+ => a (2E)-2-enoyl-CoA + a reduced electron-transfer flavoprotein in the cytosol. acyl-CoA dehydrogenase, encoded by FEE95_RS00285.
- a 2,3,4-saturated 3-oxoacyl-CoA + CoA => a 2,3,4-saturated fatty acyl CoA + acetyl-CoA in the cytosol. acetyl-CoA C-acyltransferase, encoded by (FEE95_RS14485) or (FEE95_RS17725).

Genes: FEE95_RS00285, FEE95_RS00210, FEE95_RS09620, FEE95_RS09015, FEE95_RS14485, FEE95_RS17725

Subsystem: fatty acid beta-oxidation I